Valine, leucine and isoleucine degradation in [Clostridium] sp. CAG:768 (metagenomic species pangenome msp_0909)
Subsystem of Gut microbiome atlas model msp_0909, a genome-scale metabolic model of [Clostridium] sp. CAG:768 (metagenomic species pangenome msp_0909). It holds 7 reactions.
The model file names no subsystems; reactions are grouped by the subsystem or pathway that their identifiers have in BiGG, VMH, KEGG or MetaCyc, so a group may be only a fragment of its pathway.

1. L-Leucine:2-oxoglutarate aminotransferase (rxn00806), EC 2.6.1.42, 2.6.1.6, 2.6.1.67
   2-Oxoglutarate + L-Leucine <-> L-Glutamate + 4MOP  (cytosol)

2. L-Valine:2-oxoglutarate aminotransferase (rxn00903), EC 2.6.1.42, 2.6.1.6
   2-Oxoglutarate + L-Valine <-> L-Glutamate + 3-Methyl-2-oxobutanoate  (cytosol)

3. L-Isoleucine:2-oxoglutarate aminotransferase (rxn01575), EC 2.6.1.42
   2-Oxoglutarate + L-Isoleucine <-> L-Glutamate + 3MOP  (cytosol)

4. (S)-3-methyl-2-oxopentanoate:ferredoxin oxidoreductase(decarboxylating (rxn14109), EC 1.2.7.7
   CoA + 3MOP + 2 Oxidizedferredoxin <-> CO2 + H+ + 2-Methylbutyryl-CoA + 2 Reducedferredoxin  (cytosol)

5. 3-methyl-2-oxobutanoate:ferredoxin oxidoreductase(decarboxylating (rxn13962), EC 1.2.7.7
   CoA + 3-Methyl-2-oxobutanoate + 2 Oxidizedferredoxin <-> CO2 + H+ + Isobutyryl-CoA + 2 Reducedferredoxin  (cytosol)

6. 4-methyl-2-oxopentanoate:ferredoxin oxidoreductase (decarboxylating (rxn14152), EC 1.2.7.7
   CoA + 4MOP + 2 Oxidizedferredoxin <-> CO2 + H+ + Isovaleryl-CoA + 2 Reducedferredoxin  (cytosol)

7. (S)-Methylmalonate semialdehyde:NAD+ oxidoreductase (rxn02729), EC 1.2.1.3
   H2O + NAD + 3-Oxo-2-methylpropanoate -> NADH + 2 H+ + Methylmalonate  (cytosol)